Glycolysis/gluconeogenesis in Escherichia coli DEC2C
Subsystem of AGORA2 Escherichia coli DEC2C, a genome-scale metabolic model of Escherichia coli DEC2C, version 2.01. It holds 38 reactions and 70 genes.

1. 6-phospho-beta-glucosidase, EC 3.2.1.86
   H2O + Salicin 6-phosphate -> 2-(Hydroxymethyl)phenol + D-Glucose 6-phosphate  (cytosol)
   Genes: WP_000643253.1 or BF07_RS09290 or WP_000078752.1 or BF07_RS04670 or WP_001339296.1

2. alpha-D-Glucose 6-phosphate ketol-isomerase, EC 5.3.1.9
   D-Glucose 6-phosphate <-> beta-D-glucose 6-phosphate  (cytosol)
   Genes: WP_000789981.1 or BF07_RS02940

3. beta-D-Glucose 6-phosphate ketol-isomerase, EC 5.3.1.9
   beta-D-glucose 6-phosphate <-> D-Fructose 6-phosphate  (cytosol)
   Genes: BF07_RS02940 or WP_000789981.1

4. Phosphofructokinase, EC 2.7.1.11
   ATP + D-Fructose 6-phosphate -> ADP + D-Fructose 1,6-bisphosphate + H+  (cytosol)
   Genes: 868140.3.2030_23.peg or 868140.3.4540_22.peg

5. Fructose-Bisphosphate Aldolase, EC 4.1.2.13
   D-Fructose 1,6-bisphosphate <-> Dihydroxyacetone phosphate + Glyceraldehyde 3-phosphate  (cytosol)
   Genes: 868140.3.2443_4.peg or 868140.3.3334_5.peg

6. Triose-Phosphate Isomerase, EC 5.3.1.1
   Dihydroxyacetone phosphate <-> Glyceraldehyde 3-phosphate  (cytosol)
   Genes: 868140.3.4543_45.peg

7. Glyceraldehyde-3-Phosphate Dehydrogenase, EC 1.2.1.12, 1.2.1.59
   Glyceraldehyde 3-phosphate + NAD+ + phosphate <-> 3-Phospho-D-glyceroyl phosphate + H+ + NADH  (cytosol)
   Genes: 868140.3.1556_11.peg

8. Acylphosphatase, EC 3.6.1.7
   3-Phospho-D-glyceroyl phosphate + H2O -> 3-Phospho-D-glycerate + H+ + phosphate  (cytosol)
   Genes: BF07_RS19505

9. Phosphoglycerate Kinase, EC 2.7.2.3
   3-Phospho-D-glycerate + ATP <-> 3-Phospho-D-glyceroyl phosphate + ADP  (cytosol)
   Genes: 868140.3.3335_30.peg

10. Diphosphoglyceromutase, EC 5.4.2.4
   3-Phospho-D-glyceroyl phosphate <-> 2,3-bisphosphonato-D-glycerate(5-) + H+  (cytosol)
   Genes: BF07_RS13505 or BF07_RS13445

11. Phosphoglycerate Mutase, EC 5.4.2.1, 5.4.2.11, 5.4.2.12
   D-Glycerate 2-phosphate <-> 3-Phospho-D-glycerate  (cytosol)
   Genes: 868140.3.5168_33.peg or 868140.3.698_33.peg

12. Fructose-Bisphosphatase, EC 3.1.3.11
   D-Fructose 1,6-bisphosphate + H2O -> D-Fructose 6-phosphate + phosphate  (cytosol)
   Genes: 868140.3.3344_10.peg or 868140.3.4549_10.peg or 868140.3.4999_8.peg

13. Glucose-6-Phosphate Isomerase, EC 5.3.1.9
   D-Glucose 6-phosphate <-> D-Fructose 6-phosphate  (cytosol)
   Genes: 868140.3.4681_27.peg

14. phosphoglucomutase, EC 5.4.2.2
   beta D-Glucose 1-phosphate <-> beta-D-glucose 6-phosphate  (cytosol)
   Genes: (BF07_RS17455 or WP_000775765.1) or (BF07_RS17455 or WP_000775765.1)

15. Phosphoglucomutase, EC 5.4.2.2, 5.4.2.5, 5.4.2.8
   D-Glucose 1-phosphate <-> D-Glucose 6-phosphate  (cytosol)
   Genes: BF07_RS21265 or (WP_000775765.1 or BF07_RS17455)

16. Salicin 6 phosphate glucohydrolase, EC 3.2.1.86
   H2O + Salicin 6-phosphate -> 2-(Hydroxymethyl)phenol + beta-D-glucose 6-phosphate  (cytosol)
   Genes: (WP_000643253.1 or WP_000078752.1 or BF07_RS09290 or BF07_RS04670 or WP_001339296.1) or (BF07_RS04670 or WP_001339296.1 or WP_000643253.1 or WP_000078752.1 or BF07_RS09290)

17. Arbutin 6-phosphate glucohydrolase, EC 3.2.1.86
   Arbutin 6-phosphate + H2O -> D-Glucose 6-phosphate + Hydroquinone  (cytosol)
   Genes: WP_001339296.1 or BF07_RS04670 or BF07_RS09290 or WP_000078752.1 or WP_000643253.1

18. Arbutin 6-phosphate glucohydrolase, EC 3.2.1.86
   Arbutin 6-phosphate + H2O -> beta-D-glucose 6-phosphate + Hydroquinone  (cytosol)
   Genes: (WP_001339296.1 or BF07_RS04670 or BF07_RS09290 or WP_000078752.1 or WP_000643253.1) or (BF07_RS09290 or WP_000078752.1 or WP_000643253.1 or WP_001339296.1 or BF07_RS04670)

19. alpha-D-Hexose 1-phosphate 1,6-phosphomutase
   alpha-D-Hexose 1-phosphate <-> alpha-D-Hexose 6-phosphate  (cytosol)
   Genes: BF07_RS17455 or WP_000775765.1

20. alcohol dehydrogenase (ethanol), EC 1.1.1.1, 1.1.1.71
   Ethanol + NAD+ <-> Acetaldehyde + H+ + NADH  (cytosol)
   Genes: (BF07_RS22755 or BF07_RS03830 or WP_012578983.1 or BF07_RS18190 or BF07_RS05550 or WP_000234753.1 or WP_032160925.1 or WP_000737368.1 or BF07_RS16900 or BF07_RS21325 or WP_000645206.1 or WP_001058802.1 or BF07_RS01290) or (BF07_RS18190 or BF07_RS05550 or WP_012578983.1 or BF07_RS03830 or BF07_RS22755 or BF07_RS01290 or WP_000645206.1 or BF07_RS21325 or WP_001058802.1 or WP_000737368.1 or BF07_RS16900 or WP_000234753.1 or WP_032160925.1)

21. Aldehyde Dehydrogenase (Acetaldehyde, NAD), EC 1.2.1.3, 1.2.1.5
   Acetaldehyde + H2O + NAD+ -> Acetate + 2 H+ + NADH  (cytosol)
   Genes: WP_001075697.1 or WP_001065564.1 or WP_000115968.1 or WP_000153502.1 or WP_001339902.1

22. Acetyl Coenzyme A Synthetase, EC 6.2.1.1
   Acetate + ATP + CoA -> Acetyl-CoA + AMP + Diphosphate  (cytosol)

23. pyruvate dehydrogenase (dihydrolipoamide) reversible, EC 2.3.1.12
   S-Acetyldihydrolipoamide + CoA <-> Acetyl-CoA + dihydrolipoamide  (cytosol)
   Genes: BF07_RS23770

24. pyruvate dehydrogenase (dihydrolipoamide dehydrogenase), EC 1.8.1.4
   dihydrolipoamide + NAD+ -> H+ + lipoamide + NADH  (cytosol)
   Genes: BF07_RS23765 or BF07_RS02615 or BF07_RS23765 or BF07_RS22840

25. aldehyde dehydrogenase D glyceraldehyde NAD
   D-Glyceraldehyde + H2O + NAD+ -> D-glycerate + 2 H+ + NADH  (cytosol)
   Genes: WP_001339902.1 or WP_000153502.1 or WP_000115968.1 or WP_001065564.1 or WP_001075697.1

26. 6-phospho-beta-glucosidase, EC 3.2.1.86
   6-Phospho-beta-D-glucosyl-(1,4)-D-glucose + H2O -> D-Glucose 6-phosphate + D-glucose  (cytosol)
   Genes: (WP_001339296.1 or BF07_RS04670 or BF07_RS09290 or WP_000078752.1 or WP_000643253.1) or (WP_000643253.1 or WP_000078752.1 or BF07_RS09290 or BF07_RS04670 or WP_001339296.1)

27. aldose 1-epimerase (glucose), reversible, EC 5.1.3.3
   beta D-glucose <-> D-glucose  (cytosol)
   Genes: (BF07_RS20970 or BF07_RS03815) or BF07_RS20955

28. Hexokinase (D-Glucose:ATP), EC 2.7.1.1, 2.7.1.2
   ATP + D-glucose -> ADP + D-Glucose 6-phosphate + H+  (cytosol)
   Genes: BF07_RS11690 or WP_000170355.1

29. Enolase, EC 4.2.1.11
   D-Glycerate 2-phosphate <-> H2O + Phosphoenolpyruvate  (cytosol)
   Genes: 868140.3.3200_3.peg

30. Pyruvate Kinase, EC 2.7.1.40
   ADP + H+ + Phosphoenolpyruvate -> ATP + Pyruvate  (cytosol)
   Genes: 868140.3.1838_36.peg or 868140.3.2163_36.peg

31. L-Lactate Dehydrogenase, EC 1.1.1.27
   L-lactate + NAD+ <-> H+ + NADH + Pyruvate  (cytosol)
   Genes: BF07_RS05490 or BF07_RS05490

32. phosphoenolpyruvate synthase, EC 2.7.9.2
   ATP + H2O + Pyruvate -> AMP + 2 H+ + Phosphoenolpyruvate + phosphate  (cytosol)
   Genes: WP_000069375.1 or BF07_RS15855

33. fructose-1-phosphate kinase, EC 2.7.1.56
   ATP + D-Fructose 1-phosphate -> ADP + D-Fructose 1,6-bisphosphate + H+  (cytosol)
   Genes: ((BF07_RS12675 or WP_000091263.1) and unknown gene) or (BF07_RS20965 or WP_000053454.1)

34. Glucose-1-phosphatase, irreversible
   D-Glucose 1-phosphate + H2O -> D-glucose + phosphate  (cytosol)
   Genes: BF07_RS13115 or WP_001298594.1

35. glucose-1-phosphate adenylyltransferase, EC 2.7.7.27
   ATP + D-Glucose 1-phosphate + H+ -> ADP alpha-D-glucoside(2-) + Diphosphate  (cytosol)
   Genes: unknown gene and (WP_000253975.1 or BF07_RS06370)

36. ATPD-glucose 6-phosphotransferase, EC 2.7.1.1
   ATP + beta D-glucose -> ADP + beta-D-glucose 6-phosphate + H+  (cytosol)
   Genes: BF07_RS11690 or WP_000170355.1

37. 3-Phospho-D-erythronate hydro-lyase
   3-Phospho-D-erythronate <-> H2O + Phosphoenol-4-deoxy-3-tetrulosonate  (cytosol)
   Genes: BF07_RS12220 or WP_001255593.1

38. Phosphofructokinase, EC 2.7.1.11
   ATP + D-Tagatose 6-phosphate -> ADP + H+ + D-Tagatose 1,6-biphosphate  (cytosol)
   Genes: ((BF07_RS12675 or WP_000091263.1) and unknown gene) or WP_001260343.1 or (BF07_RS20965 or WP_000053454.1)